Reactions with no subsystem in Yarrowia lipolytica (part 6 of 11)
Subsystem of Genome-scale model of Yarrowia lipolytica W29 (yhong075-sketch/iyali26_gem), a genome-scale metabolic model of Yarrowia lipolytica. It holds 1245 reactions and 61 genes.

reaction | equation | compartment | EC | gene rule | PMID
UL_R1786_SN1__palmitoleoyl__SN2__myristoyl: phosphatidylcholine transport, ER membrane-lipid particle (strict sn state) | phosphatidylcholine (palmitoleoyl, myristoyl) [ER membrane] <-> phosphatidylcholine (palmitoleoyl, myristoyl) [lipid particle] | several | - | - | -
UL_R1841_SN1__palmitoleoyl__SN2__lauroyl: PS synthase (strict sn state) | CDP-diacylglycerol (palmitoleoyl, lauroyl) + L-serine -> phosphatidylserine (palmitoleoyl, lauroyl) + H+_p+1 + CMP | ER membrane | 2.7.8.8 | YALI1_D10930g | -
UL_R1792_SN1__palmitoleoyl__SN2__lauroyl: phosphatidyl-L-serine transport, ER membrane-mitochondrial membrane (strict sn state) | phosphatidylserine (palmitoleoyl, lauroyl) [ER membrane] <-> phosphatidylserine (palmitoleoyl, lauroyl) [mitochondrial membrane] | several | - | - | -
UL_R629_SN1__palmitoleoyl__SN2__lauroyl: phosphatidylserine decarboxylase (strict sn state) | H+_p+1 + phosphatidylserine (palmitoleoyl, lauroyl) -> phosphatidylethanolamine (palmitoleoyl, lauroyl) + carbon dioxide | mitochondrial membrane | - | YALI1_D27274g | -
UL_R1793_SN1__palmitoleoyl__SN2__lauroyl: phosphatidylethanolamine transport, mitochondrial membrane-ER membrane (strict sn state) | phosphatidylethanolamine (palmitoleoyl, lauroyl) [mitochondrial membrane] <-> phosphatidylethanolamine (palmitoleoyl, lauroyl) [ER membrane] | several | - | - | -
UL_R1787_SN1__palmitoleoyl__SN2__lauroyl: phosphatidylethanolamine transport, ER membrane-lipid particle (strict sn state) | phosphatidylethanolamine (palmitoleoyl, lauroyl) [ER membrane] <-> phosphatidylethanolamine (palmitoleoyl, lauroyl) [lipid particle] | several | - | - | -
UL_R1835_SN1__palmitoleoyl__SN2__lauroyl: phosphatidylethanolamine methyltransferase (strict sn state) | S-adenosyl-L-methionine + phosphatidylethanolamine (palmitoleoyl, lauroyl) -> phosphatidyl-N-methylethanolamine (palmitoleoyl, lauroyl) + H+_p+1 + S-adenosyl-L-homocysteine | ER membrane | 2.1.1.17 | COBRAProtein930 | -
UL_R1845_SN1__palmitoleoyl__SN2__lauroyl: phospholipid methyltransferase (strict sn state) | S-adenosyl-L-methionine + phosphatidyl-N-methylethanolamine (palmitoleoyl, lauroyl) -> phosphatidyl-N,N-dimethylethanolamine (palmitoleoyl, lauroyl) + H+_p+1 + S-adenosyl-L-homocysteine | ER membrane | 2.1.1.71 | COBRAProtein938 | -
UL_R1844_SN1__palmitoleoyl__SN2__lauroyl: phospholipid methyltransferase (strict sn state) | S-adenosyl-L-methionine + phosphatidyl-N,N-dimethylethanolamine (palmitoleoyl, lauroyl) -> phosphatidylcholine (palmitoleoyl, lauroyl) + H+_p+1 + S-adenosyl-L-homocysteine | ER membrane | 2.1.1.71 | COBRAProtein938 | -
UL_R1786_SN1__palmitoleoyl__SN2__lauroyl: phosphatidylcholine transport, ER membrane-lipid particle (strict sn state) | phosphatidylcholine (palmitoleoyl, lauroyl) [ER membrane] <-> phosphatidylcholine (palmitoleoyl, lauroyl) [lipid particle] | several | - | - | -
UL_R1841_SN1__palmitoyl__SN2__linoleoyl: PS synthase (strict sn state) | CDP-diacylglycerol (palmitoyl, linoleoyl) + L-serine -> phosphatidylserine (palmitoyl, linoleoyl) + H+_p+1 + CMP | ER membrane | 2.7.8.8 | YALI1_D10930g | -
UL_R1792_SN1__palmitoyl__SN2__linoleoyl: phosphatidyl-L-serine transport, ER membrane-mitochondrial membrane (strict sn state) | phosphatidylserine (palmitoyl, linoleoyl) [ER membrane] <-> phosphatidylserine (palmitoyl, linoleoyl) [mitochondrial membrane] | several | - | - | -
UL_R629_SN1__palmitoyl__SN2__linoleoyl: phosphatidylserine decarboxylase (strict sn state) | H+_p+1 + phosphatidylserine (palmitoyl, linoleoyl) -> phosphatidylethanolamine (palmitoyl, linoleoyl) + carbon dioxide | mitochondrial membrane | - | YALI1_D27274g | -
UL_R1793_SN1__palmitoyl__SN2__linoleoyl: phosphatidylethanolamine transport, mitochondrial membrane-ER membrane (strict sn state) | phosphatidylethanolamine (palmitoyl, linoleoyl) [mitochondrial membrane] <-> phosphatidylethanolamine (palmitoyl, linoleoyl) [ER membrane] | several | - | - | -
UL_R1787_SN1__palmitoyl__SN2__linoleoyl: phosphatidylethanolamine transport, ER membrane-lipid particle (strict sn state) | phosphatidylethanolamine (palmitoyl, linoleoyl) [ER membrane] <-> phosphatidylethanolamine (palmitoyl, linoleoyl) [lipid particle] | several | - | - | -
UL_R1835_SN1__palmitoyl__SN2__linoleoyl: phosphatidylethanolamine methyltransferase (strict sn state) | S-adenosyl-L-methionine + phosphatidylethanolamine (palmitoyl, linoleoyl) -> phosphatidyl-N-methylethanolamine (palmitoyl, linoleoyl) + H+_p+1 + S-adenosyl-L-homocysteine | ER membrane | 2.1.1.17 | COBRAProtein930 | -
UL_R1845_SN1__palmitoyl__SN2__linoleoyl: phospholipid methyltransferase (strict sn state) | S-adenosyl-L-methionine + phosphatidyl-N-methylethanolamine (palmitoyl, linoleoyl) -> phosphatidyl-N,N-dimethylethanolamine (palmitoyl, linoleoyl) + H+_p+1 + S-adenosyl-L-homocysteine | ER membrane | 2.1.1.71 | COBRAProtein938 | -
UL_R1844_SN1__palmitoyl__SN2__linoleoyl: phospholipid methyltransferase (strict sn state) | S-adenosyl-L-methionine + phosphatidyl-N,N-dimethylethanolamine (palmitoyl, linoleoyl) -> phosphatidylcholine (palmitoyl, linoleoyl) + H+_p+1 + S-adenosyl-L-homocysteine | ER membrane | 2.1.1.71 | COBRAProtein938 | -
UL_R1786_SN1__palmitoyl__SN2__linoleoyl: phosphatidylcholine transport, ER membrane-lipid particle (strict sn state) | phosphatidylcholine (palmitoyl, linoleoyl) [ER membrane] <-> phosphatidylcholine (palmitoyl, linoleoyl) [lipid particle] | several | - | - | -
UL_R1841_SN1__palmitoyl__SN2__oleoyl: PS synthase (strict sn state) | CDP-diacylglycerol (palmitoyl, oleoyl) + L-serine -> phosphatidylserine (palmitoyl, oleoyl) + H+_p+1 + CMP | ER membrane | 2.7.8.8 | YALI1_D10930g | -
UL_R1792_SN1__palmitoyl__SN2__oleoyl: phosphatidyl-L-serine transport, ER membrane-mitochondrial membrane (strict sn state) | phosphatidylserine (palmitoyl, oleoyl) [ER membrane] <-> phosphatidylserine (palmitoyl, oleoyl) [mitochondrial membrane] | several | - | - | -
UL_R629_SN1__palmitoyl__SN2__oleoyl: phosphatidylserine decarboxylase (strict sn state) | H+_p+1 + phosphatidylserine (palmitoyl, oleoyl) -> phosphatidylethanolamine (palmitoyl, oleoyl) + carbon dioxide | mitochondrial membrane | - | YALI1_D27274g | -
UL_R1793_SN1__palmitoyl__SN2__oleoyl: phosphatidylethanolamine transport, mitochondrial membrane-ER membrane (strict sn state) | phosphatidylethanolamine (palmitoyl, oleoyl) [mitochondrial membrane] <-> phosphatidylethanolamine (palmitoyl, oleoyl) [ER membrane] | several | - | - | -
UL_R1787_SN1__palmitoyl__SN2__oleoyl: phosphatidylethanolamine transport, ER membrane-lipid particle (strict sn state) | phosphatidylethanolamine (palmitoyl, oleoyl) [ER membrane] <-> phosphatidylethanolamine (palmitoyl, oleoyl) [lipid particle] | several | - | - | -
UL_R1835_SN1__palmitoyl__SN2__oleoyl: phosphatidylethanolamine methyltransferase (strict sn state) | S-adenosyl-L-methionine + phosphatidylethanolamine (palmitoyl, oleoyl) -> phosphatidyl-N-methylethanolamine (palmitoyl, oleoyl) + H+_p+1 + S-adenosyl-L-homocysteine | ER membrane | 2.1.1.17 | COBRAProtein930 | -
UL_R1845_SN1__palmitoyl__SN2__oleoyl: phospholipid methyltransferase (strict sn state) | S-adenosyl-L-methionine + phosphatidyl-N-methylethanolamine (palmitoyl, oleoyl) -> phosphatidyl-N,N-dimethylethanolamine (palmitoyl, oleoyl) + H+_p+1 + S-adenosyl-L-homocysteine | ER membrane | 2.1.1.71 | COBRAProtein938 | -
UL_R1844_SN1__palmitoyl__SN2__oleoyl: phospholipid methyltransferase (strict sn state) | S-adenosyl-L-methionine + phosphatidyl-N,N-dimethylethanolamine (palmitoyl, oleoyl) -> phosphatidylcholine (palmitoyl, oleoyl) + H+_p+1 + S-adenosyl-L-homocysteine | ER membrane | 2.1.1.71 | COBRAProtein938 | -
UL_R1786_SN1__palmitoyl__SN2__oleoyl: phosphatidylcholine transport, ER membrane-lipid particle (strict sn state) | phosphatidylcholine (palmitoyl, oleoyl) [ER membrane] <-> phosphatidylcholine (palmitoyl, oleoyl) [lipid particle] | several | - | - | -
UL_R1841_SN1__palmitoyl__SN2__stearoyl: PS synthase (strict sn state) | CDP-diacylglycerol (palmitoyl, stearoyl) + L-serine -> phosphatidylserine (palmitoyl, stearoyl) + H+_p+1 + CMP | ER membrane | 2.7.8.8 | YALI1_D10930g | -
UL_R1792_SN1__palmitoyl__SN2__stearoyl: phosphatidyl-L-serine transport, ER membrane-mitochondrial membrane (strict sn state) | phosphatidylserine (palmitoyl, stearoyl) [ER membrane] <-> phosphatidylserine (palmitoyl, stearoyl) [mitochondrial membrane] | several | - | - | -
UL_R629_SN1__palmitoyl__SN2__stearoyl: phosphatidylserine decarboxylase (strict sn state) | H+_p+1 + phosphatidylserine (palmitoyl, stearoyl) -> phosphatidylethanolamine (palmitoyl, stearoyl) + carbon dioxide | mitochondrial membrane | - | YALI1_D27274g | -
UL_R1793_SN1__palmitoyl__SN2__stearoyl: phosphatidylethanolamine transport, mitochondrial membrane-ER membrane (strict sn state) | phosphatidylethanolamine (palmitoyl, stearoyl) [mitochondrial membrane] <-> phosphatidylethanolamine (palmitoyl, stearoyl) [ER membrane] | several | - | - | -
UL_R1787_SN1__palmitoyl__SN2__stearoyl: phosphatidylethanolamine transport, ER membrane-lipid particle (strict sn state) | phosphatidylethanolamine (palmitoyl, stearoyl) [ER membrane] <-> phosphatidylethanolamine (palmitoyl, stearoyl) [lipid particle] | several | - | - | -
UL_R1835_SN1__palmitoyl__SN2__stearoyl: phosphatidylethanolamine methyltransferase (strict sn state) | S-adenosyl-L-methionine + phosphatidylethanolamine (palmitoyl, stearoyl) -> phosphatidyl-N-methylethanolamine (palmitoyl, stearoyl) + H+_p+1 + S-adenosyl-L-homocysteine | ER membrane | 2.1.1.17 | COBRAProtein930 | -
UL_R1845_SN1__palmitoyl__SN2__stearoyl: phospholipid methyltransferase (strict sn state) | S-adenosyl-L-methionine + phosphatidyl-N-methylethanolamine (palmitoyl, stearoyl) -> phosphatidyl-N,N-dimethylethanolamine (palmitoyl, stearoyl) + H+_p+1 + S-adenosyl-L-homocysteine | ER membrane | 2.1.1.71 | COBRAProtein938 | -
UL_R1844_SN1__palmitoyl__SN2__stearoyl: phospholipid methyltransferase (strict sn state) | S-adenosyl-L-methionine + phosphatidyl-N,N-dimethylethanolamine (palmitoyl, stearoyl) -> phosphatidylcholine (palmitoyl, stearoyl) + H+_p+1 + S-adenosyl-L-homocysteine | ER membrane | 2.1.1.71 | COBRAProtein938 | -
UL_R1786_SN1__palmitoyl__SN2__stearoyl: phosphatidylcholine transport, ER membrane-lipid particle (strict sn state) | phosphatidylcholine (palmitoyl, stearoyl) [ER membrane] <-> phosphatidylcholine (palmitoyl, stearoyl) [lipid particle] | several | - | - | -
UL_R1841_SN1__palmitoyl__SN2__palmitoleoyl: PS synthase (strict sn state) | CDP-diacylglycerol (palmitoyl, palmitoleoyl) + L-serine -> phosphatidylserine (palmitoyl, palmitoleoyl) + H+_p+1 + CMP | ER membrane | 2.7.8.8 | YALI1_D10930g | -
UL_R1792_SN1__palmitoyl__SN2__palmitoleoyl: phosphatidyl-L-serine transport, ER membrane-mitochondrial membrane (strict sn state) | phosphatidylserine (palmitoyl, palmitoleoyl) [ER membrane] <-> phosphatidylserine (palmitoyl, palmitoleoyl) [mitochondrial membrane] | several | - | - | -
UL_R629_SN1__palmitoyl__SN2__palmitoleoyl: phosphatidylserine decarboxylase (strict sn state) | H+_p+1 + phosphatidylserine (palmitoyl, palmitoleoyl) -> phosphatidylethanolamine (palmitoyl, palmitoleoyl) + carbon dioxide | mitochondrial membrane | - | YALI1_D27274g | -
UL_R1793_SN1__palmitoyl__SN2__palmitoleoyl: phosphatidylethanolamine transport, mitochondrial membrane-ER membrane (strict sn state) | phosphatidylethanolamine (palmitoyl, palmitoleoyl) [mitochondrial membrane] <-> phosphatidylethanolamine (palmitoyl, palmitoleoyl) [ER membrane] | several | - | - | -
UL_R1787_SN1__palmitoyl__SN2__palmitoleoyl: phosphatidylethanolamine transport, ER membrane-lipid particle (strict sn state) | phosphatidylethanolamine (palmitoyl, palmitoleoyl) [ER membrane] <-> phosphatidylethanolamine (palmitoyl, palmitoleoyl) [lipid particle] | several | - | - | -
UL_R1835_SN1__palmitoyl__SN2__palmitoleoyl: phosphatidylethanolamine methyltransferase (strict sn state) | S-adenosyl-L-methionine + phosphatidylethanolamine (palmitoyl, palmitoleoyl) -> phosphatidyl-N-methylethanolamine (palmitoyl, palmitoleoyl) + H+_p+1 + S-adenosyl-L-homocysteine | ER membrane | 2.1.1.17 | COBRAProtein930 | -
UL_R1845_SN1__palmitoyl__SN2__palmitoleoyl: phospholipid methyltransferase (strict sn state) | S-adenosyl-L-methionine + phosphatidyl-N-methylethanolamine (palmitoyl, palmitoleoyl) -> phosphatidyl-N,N-dimethylethanolamine (palmitoyl, palmitoleoyl) + H+_p+1 + S-adenosyl-L-homocysteine | ER membrane | 2.1.1.71 | COBRAProtein938 | -
UL_R1844_SN1__palmitoyl__SN2__palmitoleoyl: phospholipid methyltransferase (strict sn state) | S-adenosyl-L-methionine + phosphatidyl-N,N-dimethylethanolamine (palmitoyl, palmitoleoyl) -> phosphatidylcholine (palmitoyl, palmitoleoyl) + H+_p+1 + S-adenosyl-L-homocysteine | ER membrane | 2.1.1.71 | COBRAProtein938 | -
UL_R1786_SN1__palmitoyl__SN2__palmitoleoyl: phosphatidylcholine transport, ER membrane-lipid particle (strict sn state) | phosphatidylcholine (palmitoyl, palmitoleoyl) [ER membrane] <-> phosphatidylcholine (palmitoyl, palmitoleoyl) [lipid particle] | several | - | - | -
UL_R1841_SN1__palmitoyl__SN2__palmitoyl: PS synthase (strict sn state) | CDP-diacylglycerol (palmitoyl, palmitoyl) + L-serine -> phosphatidylserine (palmitoyl, palmitoyl) + H+_p+1 + CMP | ER membrane | 2.7.8.8 | YALI1_D10930g | -
UL_R1792_SN1__palmitoyl__SN2__palmitoyl: phosphatidyl-L-serine transport, ER membrane-mitochondrial membrane (strict sn state) | phosphatidylserine (palmitoyl, palmitoyl) [ER membrane] <-> phosphatidylserine (palmitoyl, palmitoyl) [mitochondrial membrane] | several | - | - | -
UL_R629_SN1__palmitoyl__SN2__palmitoyl: phosphatidylserine decarboxylase (strict sn state) | H+_p+1 + phosphatidylserine (palmitoyl, palmitoyl) -> phosphatidylethanolamine (palmitoyl, palmitoyl) + carbon dioxide | mitochondrial membrane | - | YALI1_D27274g | -
UL_R1793_SN1__palmitoyl__SN2__palmitoyl: phosphatidylethanolamine transport, mitochondrial membrane-ER membrane (strict sn state) | phosphatidylethanolamine (palmitoyl, palmitoyl) [mitochondrial membrane] <-> phosphatidylethanolamine (palmitoyl, palmitoyl) [ER membrane] | several | - | - | -
UL_R1787_SN1__palmitoyl__SN2__palmitoyl: phosphatidylethanolamine transport, ER membrane-lipid particle (strict sn state) | phosphatidylethanolamine (palmitoyl, palmitoyl) [ER membrane] <-> phosphatidylethanolamine (palmitoyl, palmitoyl) [lipid particle] | several | - | - | -
UL_R1835_SN1__palmitoyl__SN2__palmitoyl: phosphatidylethanolamine methyltransferase (strict sn state) | S-adenosyl-L-methionine + phosphatidylethanolamine (palmitoyl, palmitoyl) -> phosphatidyl-N-methylethanolamine (palmitoyl, palmitoyl) + H+_p+1 + S-adenosyl-L-homocysteine | ER membrane | 2.1.1.17 | COBRAProtein930 | -
UL_R1845_SN1__palmitoyl__SN2__palmitoyl: phospholipid methyltransferase (strict sn state) | S-adenosyl-L-methionine + phosphatidyl-N-methylethanolamine (palmitoyl, palmitoyl) -> phosphatidyl-N,N-dimethylethanolamine (palmitoyl, palmitoyl) + H+_p+1 + S-adenosyl-L-homocysteine | ER membrane | 2.1.1.71 | COBRAProtein938 | -
UL_R1844_SN1__palmitoyl__SN2__palmitoyl: phospholipid methyltransferase (strict sn state) | S-adenosyl-L-methionine + phosphatidyl-N,N-dimethylethanolamine (palmitoyl, palmitoyl) -> phosphatidylcholine (palmitoyl, palmitoyl) + H+_p+1 + S-adenosyl-L-homocysteine | ER membrane | 2.1.1.71 | COBRAProtein938 | -
UL_R1786_SN1__palmitoyl__SN2__palmitoyl: phosphatidylcholine transport, ER membrane-lipid particle (strict sn state) | phosphatidylcholine (palmitoyl, palmitoyl) [ER membrane] <-> phosphatidylcholine (palmitoyl, palmitoyl) [lipid particle] | several | - | - | -
UL_R1841_SN1__palmitoyl__SN2__myristoyl: PS synthase (strict sn state) | CDP-diacylglycerol (palmitoyl, myristoyl) + L-serine -> phosphatidylserine (palmitoyl, myristoyl) + H+_p+1 + CMP | ER membrane | 2.7.8.8 | YALI1_D10930g | -
UL_R1792_SN1__palmitoyl__SN2__myristoyl: phosphatidyl-L-serine transport, ER membrane-mitochondrial membrane (strict sn state) | phosphatidylserine (palmitoyl, myristoyl) [ER membrane] <-> phosphatidylserine (palmitoyl, myristoyl) [mitochondrial membrane] | several | - | - | -
UL_R629_SN1__palmitoyl__SN2__myristoyl: phosphatidylserine decarboxylase (strict sn state) | H+_p+1 + phosphatidylserine (palmitoyl, myristoyl) -> phosphatidylethanolamine (palmitoyl, myristoyl) + carbon dioxide | mitochondrial membrane | - | YALI1_D27274g | -
UL_R1793_SN1__palmitoyl__SN2__myristoyl: phosphatidylethanolamine transport, mitochondrial membrane-ER membrane (strict sn state) | phosphatidylethanolamine (palmitoyl, myristoyl) [mitochondrial membrane] <-> phosphatidylethanolamine (palmitoyl, myristoyl) [ER membrane] | several | - | - | -
UL_R1787_SN1__palmitoyl__SN2__myristoyl: phosphatidylethanolamine transport, ER membrane-lipid particle (strict sn state) | phosphatidylethanolamine (palmitoyl, myristoyl) [ER membrane] <-> phosphatidylethanolamine (palmitoyl, myristoyl) [lipid particle] | several | - | - | -
UL_R1835_SN1__palmitoyl__SN2__myristoyl: phosphatidylethanolamine methyltransferase (strict sn state) | S-adenosyl-L-methionine + phosphatidylethanolamine (palmitoyl, myristoyl) -> phosphatidyl-N-methylethanolamine (palmitoyl, myristoyl) + H+_p+1 + S-adenosyl-L-homocysteine | ER membrane | 2.1.1.17 | COBRAProtein930 | -
UL_R1845_SN1__palmitoyl__SN2__myristoyl: phospholipid methyltransferase (strict sn state) | S-adenosyl-L-methionine + phosphatidyl-N-methylethanolamine (palmitoyl, myristoyl) -> phosphatidyl-N,N-dimethylethanolamine (palmitoyl, myristoyl) + H+_p+1 + S-adenosyl-L-homocysteine | ER membrane | 2.1.1.71 | COBRAProtein938 | -
UL_R1844_SN1__palmitoyl__SN2__myristoyl: phospholipid methyltransferase (strict sn state) | S-adenosyl-L-methionine + phosphatidyl-N,N-dimethylethanolamine (palmitoyl, myristoyl) -> phosphatidylcholine (palmitoyl, myristoyl) + H+_p+1 + S-adenosyl-L-homocysteine | ER membrane | 2.1.1.71 | COBRAProtein938 | -
UL_R1786_SN1__palmitoyl__SN2__myristoyl: phosphatidylcholine transport, ER membrane-lipid particle (strict sn state) | phosphatidylcholine (palmitoyl, myristoyl) [ER membrane] <-> phosphatidylcholine (palmitoyl, myristoyl) [lipid particle] | several | - | - | -
UL_R1841_SN1__palmitoyl__SN2__lauroyl: PS synthase (strict sn state) | CDP-diacylglycerol (palmitoyl, lauroyl) + L-serine -> phosphatidylserine (palmitoyl, lauroyl) + H+_p+1 + CMP | ER membrane | 2.7.8.8 | YALI1_D10930g | -
UL_R1792_SN1__palmitoyl__SN2__lauroyl: phosphatidyl-L-serine transport, ER membrane-mitochondrial membrane (strict sn state) | phosphatidylserine (palmitoyl, lauroyl) [ER membrane] <-> phosphatidylserine (palmitoyl, lauroyl) [mitochondrial membrane] | several | - | - | -
UL_R629_SN1__palmitoyl__SN2__lauroyl: phosphatidylserine decarboxylase (strict sn state) | H+_p+1 + phosphatidylserine (palmitoyl, lauroyl) -> phosphatidylethanolamine (palmitoyl, lauroyl) + carbon dioxide | mitochondrial membrane | - | YALI1_D27274g | -
UL_R1793_SN1__palmitoyl__SN2__lauroyl: phosphatidylethanolamine transport, mitochondrial membrane-ER membrane (strict sn state) | phosphatidylethanolamine (palmitoyl, lauroyl) [mitochondrial membrane] <-> phosphatidylethanolamine (palmitoyl, lauroyl) [ER membrane] | several | - | - | -
UL_R1787_SN1__palmitoyl__SN2__lauroyl: phosphatidylethanolamine transport, ER membrane-lipid particle (strict sn state) | phosphatidylethanolamine (palmitoyl, lauroyl) [ER membrane] <-> phosphatidylethanolamine (palmitoyl, lauroyl) [lipid particle] | several | - | - | -
UL_R1835_SN1__palmitoyl__SN2__lauroyl: phosphatidylethanolamine methyltransferase (strict sn state) | S-adenosyl-L-methionine + phosphatidylethanolamine (palmitoyl, lauroyl) -> phosphatidyl-N-methylethanolamine (palmitoyl, lauroyl) + H+_p+1 + S-adenosyl-L-homocysteine | ER membrane | 2.1.1.17 | COBRAProtein930 | -
UL_R1845_SN1__palmitoyl__SN2__lauroyl: phospholipid methyltransferase (strict sn state) | S-adenosyl-L-methionine + phosphatidyl-N-methylethanolamine (palmitoyl, lauroyl) -> phosphatidyl-N,N-dimethylethanolamine (palmitoyl, lauroyl) + H+_p+1 + S-adenosyl-L-homocysteine | ER membrane | 2.1.1.71 | COBRAProtein938 | -
UL_R1844_SN1__palmitoyl__SN2__lauroyl: phospholipid methyltransferase (strict sn state) | S-adenosyl-L-methionine + phosphatidyl-N,N-dimethylethanolamine (palmitoyl, lauroyl) -> phosphatidylcholine (palmitoyl, lauroyl) + H+_p+1 + S-adenosyl-L-homocysteine | ER membrane | 2.1.1.71 | COBRAProtein938 | -
UL_R1786_SN1__palmitoyl__SN2__lauroyl: phosphatidylcholine transport, ER membrane-lipid particle (strict sn state) | phosphatidylcholine (palmitoyl, lauroyl) [ER membrane] <-> phosphatidylcholine (palmitoyl, lauroyl) [lipid particle] | several | - | - | -
UL_R1841_SN1__myristoyl__SN2__linoleoyl: PS synthase (strict sn state) | CDP-diacylglycerol (myristoyl, linoleoyl) + L-serine -> phosphatidylserine (myristoyl, linoleoyl) + H+_p+1 + CMP | ER membrane | 2.7.8.8 | YALI1_D10930g | -
UL_R1792_SN1__myristoyl__SN2__linoleoyl: phosphatidyl-L-serine transport, ER membrane-mitochondrial membrane (strict sn state) | phosphatidylserine (myristoyl, linoleoyl) [ER membrane] <-> phosphatidylserine (myristoyl, linoleoyl) [mitochondrial membrane] | several | - | - | -
UL_R629_SN1__myristoyl__SN2__linoleoyl: phosphatidylserine decarboxylase (strict sn state) | H+_p+1 + phosphatidylserine (myristoyl, linoleoyl) -> phosphatidylethanolamine (myristoyl, linoleoyl) + carbon dioxide | mitochondrial membrane | - | YALI1_D27274g | -
UL_R1793_SN1__myristoyl__SN2__linoleoyl: phosphatidylethanolamine transport, mitochondrial membrane-ER membrane (strict sn state) | phosphatidylethanolamine (myristoyl, linoleoyl) [mitochondrial membrane] <-> phosphatidylethanolamine (myristoyl, linoleoyl) [ER membrane] | several | - | - | -
UL_R1787_SN1__myristoyl__SN2__linoleoyl: phosphatidylethanolamine transport, ER membrane-lipid particle (strict sn state) | phosphatidylethanolamine (myristoyl, linoleoyl) [ER membrane] <-> phosphatidylethanolamine (myristoyl, linoleoyl) [lipid particle] | several | - | - | -
UL_R1835_SN1__myristoyl__SN2__linoleoyl: phosphatidylethanolamine methyltransferase (strict sn state) | S-adenosyl-L-methionine + phosphatidylethanolamine (myristoyl, linoleoyl) -> phosphatidyl-N-methylethanolamine (myristoyl, linoleoyl) + H+_p+1 + S-adenosyl-L-homocysteine | ER membrane | 2.1.1.17 | COBRAProtein930 | -
UL_R1845_SN1__myristoyl__SN2__linoleoyl: phospholipid methyltransferase (strict sn state) | S-adenosyl-L-methionine + phosphatidyl-N-methylethanolamine (myristoyl, linoleoyl) -> phosphatidyl-N,N-dimethylethanolamine (myristoyl, linoleoyl) + H+_p+1 + S-adenosyl-L-homocysteine | ER membrane | 2.1.1.71 | COBRAProtein938 | -
UL_R1844_SN1__myristoyl__SN2__linoleoyl: phospholipid methyltransferase (strict sn state) | S-adenosyl-L-methionine + phosphatidyl-N,N-dimethylethanolamine (myristoyl, linoleoyl) -> phosphatidylcholine (myristoyl, linoleoyl) + H+_p+1 + S-adenosyl-L-homocysteine | ER membrane | 2.1.1.71 | COBRAProtein938 | -
UL_R1786_SN1__myristoyl__SN2__linoleoyl: phosphatidylcholine transport, ER membrane-lipid particle (strict sn state) | phosphatidylcholine (myristoyl, linoleoyl) [ER membrane] <-> phosphatidylcholine (myristoyl, linoleoyl) [lipid particle] | several | - | - | -
UL_R1841_SN1__myristoyl__SN2__oleoyl: PS synthase (strict sn state) | CDP-diacylglycerol (myristoyl, oleoyl) + L-serine -> phosphatidylserine (myristoyl, oleoyl) + H+_p+1 + CMP | ER membrane | 2.7.8.8 | YALI1_D10930g | -
UL_R1792_SN1__myristoyl__SN2__oleoyl: phosphatidyl-L-serine transport, ER membrane-mitochondrial membrane (strict sn state) | phosphatidylserine (myristoyl, oleoyl) [ER membrane] <-> phosphatidylserine (myristoyl, oleoyl) [mitochondrial membrane] | several | - | - | -
UL_R629_SN1__myristoyl__SN2__oleoyl: phosphatidylserine decarboxylase (strict sn state) | H+_p+1 + phosphatidylserine (myristoyl, oleoyl) -> phosphatidylethanolamine (myristoyl, oleoyl) + carbon dioxide | mitochondrial membrane | - | YALI1_D27274g | -
UL_R1793_SN1__myristoyl__SN2__oleoyl: phosphatidylethanolamine transport, mitochondrial membrane-ER membrane (strict sn state) | phosphatidylethanolamine (myristoyl, oleoyl) [mitochondrial membrane] <-> phosphatidylethanolamine (myristoyl, oleoyl) [ER membrane] | several | - | - | -
UL_R1787_SN1__myristoyl__SN2__oleoyl: phosphatidylethanolamine transport, ER membrane-lipid particle (strict sn state) | phosphatidylethanolamine (myristoyl, oleoyl) [ER membrane] <-> phosphatidylethanolamine (myristoyl, oleoyl) [lipid particle] | several | - | - | -
UL_R1835_SN1__myristoyl__SN2__oleoyl: phosphatidylethanolamine methyltransferase (strict sn state) | S-adenosyl-L-methionine + phosphatidylethanolamine (myristoyl, oleoyl) -> phosphatidyl-N-methylethanolamine (myristoyl, oleoyl) + H+_p+1 + S-adenosyl-L-homocysteine | ER membrane | 2.1.1.17 | COBRAProtein930 | -
UL_R1845_SN1__myristoyl__SN2__oleoyl: phospholipid methyltransferase (strict sn state) | S-adenosyl-L-methionine + phosphatidyl-N-methylethanolamine (myristoyl, oleoyl) -> phosphatidyl-N,N-dimethylethanolamine (myristoyl, oleoyl) + H+_p+1 + S-adenosyl-L-homocysteine | ER membrane | 2.1.1.71 | COBRAProtein938 | -
UL_R1844_SN1__myristoyl__SN2__oleoyl: phospholipid methyltransferase (strict sn state) | S-adenosyl-L-methionine + phosphatidyl-N,N-dimethylethanolamine (myristoyl, oleoyl) -> phosphatidylcholine (myristoyl, oleoyl) + H+_p+1 + S-adenosyl-L-homocysteine | ER membrane | 2.1.1.71 | COBRAProtein938 | -
UL_R1786_SN1__myristoyl__SN2__oleoyl: phosphatidylcholine transport, ER membrane-lipid particle (strict sn state) | phosphatidylcholine (myristoyl, oleoyl) [ER membrane] <-> phosphatidylcholine (myristoyl, oleoyl) [lipid particle] | several | - | - | -
UL_R1841_SN1__myristoyl__SN2__stearoyl: PS synthase (strict sn state) | CDP-diacylglycerol (myristoyl, stearoyl) + L-serine -> phosphatidylserine (myristoyl, stearoyl) + H+_p+1 + CMP | ER membrane | 2.7.8.8 | YALI1_D10930g | -
UL_R1792_SN1__myristoyl__SN2__stearoyl: phosphatidyl-L-serine transport, ER membrane-mitochondrial membrane (strict sn state) | phosphatidylserine (myristoyl, stearoyl) [ER membrane] <-> phosphatidylserine (myristoyl, stearoyl) [mitochondrial membrane] | several | - | - | -
UL_R629_SN1__myristoyl__SN2__stearoyl: phosphatidylserine decarboxylase (strict sn state) | H+_p+1 + phosphatidylserine (myristoyl, stearoyl) -> phosphatidylethanolamine (myristoyl, stearoyl) + carbon dioxide | mitochondrial membrane | - | YALI1_D27274g | -
UL_R1793_SN1__myristoyl__SN2__stearoyl: phosphatidylethanolamine transport, mitochondrial membrane-ER membrane (strict sn state) | phosphatidylethanolamine (myristoyl, stearoyl) [mitochondrial membrane] <-> phosphatidylethanolamine (myristoyl, stearoyl) [ER membrane] | several | - | - | -
UL_R1787_SN1__myristoyl__SN2__stearoyl: phosphatidylethanolamine transport, ER membrane-lipid particle (strict sn state) | phosphatidylethanolamine (myristoyl, stearoyl) [ER membrane] <-> phosphatidylethanolamine (myristoyl, stearoyl) [lipid particle] | several | - | - | -
UL_R1835_SN1__myristoyl__SN2__stearoyl: phosphatidylethanolamine methyltransferase (strict sn state) | S-adenosyl-L-methionine + phosphatidylethanolamine (myristoyl, stearoyl) -> phosphatidyl-N-methylethanolamine (myristoyl, stearoyl) + H+_p+1 + S-adenosyl-L-homocysteine | ER membrane | 2.1.1.17 | COBRAProtein930 | -
UL_R1845_SN1__myristoyl__SN2__stearoyl: phospholipid methyltransferase (strict sn state) | S-adenosyl-L-methionine + phosphatidyl-N-methylethanolamine (myristoyl, stearoyl) -> phosphatidyl-N,N-dimethylethanolamine (myristoyl, stearoyl) + H+_p+1 + S-adenosyl-L-homocysteine | ER membrane | 2.1.1.71 | COBRAProtein938 | -
UL_R1844_SN1__myristoyl__SN2__stearoyl: phospholipid methyltransferase (strict sn state) | S-adenosyl-L-methionine + phosphatidyl-N,N-dimethylethanolamine (myristoyl, stearoyl) -> phosphatidylcholine (myristoyl, stearoyl) + H+_p+1 + S-adenosyl-L-homocysteine | ER membrane | 2.1.1.71 | COBRAProtein938 | -
UL_R1786_SN1__myristoyl__SN2__stearoyl: phosphatidylcholine transport, ER membrane-lipid particle (strict sn state) | phosphatidylcholine (myristoyl, stearoyl) [ER membrane] <-> phosphatidylcholine (myristoyl, stearoyl) [lipid particle] | several | - | - | -
UL_R1841_SN1__myristoyl__SN2__palmitoleoyl: PS synthase (strict sn state) | CDP-diacylglycerol (myristoyl, palmitoleoyl) + L-serine -> phosphatidylserine (myristoyl, palmitoleoyl) + H+_p+1 + CMP | ER membrane | 2.7.8.8 | YALI1_D10930g | -
UL_R1792_SN1__myristoyl__SN2__palmitoleoyl: phosphatidyl-L-serine transport, ER membrane-mitochondrial membrane (strict sn state) | phosphatidylserine (myristoyl, palmitoleoyl) [ER membrane] <-> phosphatidylserine (myristoyl, palmitoleoyl) [mitochondrial membrane] | several | - | - | -
UL_R629_SN1__myristoyl__SN2__palmitoleoyl: phosphatidylserine decarboxylase (strict sn state) | H+_p+1 + phosphatidylserine (myristoyl, palmitoleoyl) -> phosphatidylethanolamine (myristoyl, palmitoleoyl) + carbon dioxide | mitochondrial membrane | - | YALI1_D27274g | -
UL_R1793_SN1__myristoyl__SN2__palmitoleoyl: phosphatidylethanolamine transport, mitochondrial membrane-ER membrane (strict sn state) | phosphatidylethanolamine (myristoyl, palmitoleoyl) [mitochondrial membrane] <-> phosphatidylethanolamine (myristoyl, palmitoleoyl) [ER membrane] | several | - | - | -
UL_R1787_SN1__myristoyl__SN2__palmitoleoyl: phosphatidylethanolamine transport, ER membrane-lipid particle (strict sn state) | phosphatidylethanolamine (myristoyl, palmitoleoyl) [ER membrane] <-> phosphatidylethanolamine (myristoyl, palmitoleoyl) [lipid particle] | several | - | - | -
UL_R1835_SN1__myristoyl__SN2__palmitoleoyl: phosphatidylethanolamine methyltransferase (strict sn state) | S-adenosyl-L-methionine + phosphatidylethanolamine (myristoyl, palmitoleoyl) -> phosphatidyl-N-methylethanolamine (myristoyl, palmitoleoyl) + H+_p+1 + S-adenosyl-L-homocysteine | ER membrane | 2.1.1.17 | COBRAProtein930 | -
UL_R1845_SN1__myristoyl__SN2__palmitoleoyl: phospholipid methyltransferase (strict sn state) | S-adenosyl-L-methionine + phosphatidyl-N-methylethanolamine (myristoyl, palmitoleoyl) -> phosphatidyl-N,N-dimethylethanolamine (myristoyl, palmitoleoyl) + H+_p+1 + S-adenosyl-L-homocysteine | ER membrane | 2.1.1.71 | COBRAProtein938 | -
UL_R1844_SN1__myristoyl__SN2__palmitoleoyl: phospholipid methyltransferase (strict sn state) | S-adenosyl-L-methionine + phosphatidyl-N,N-dimethylethanolamine (myristoyl, palmitoleoyl) -> phosphatidylcholine (myristoyl, palmitoleoyl) + H+_p+1 + S-adenosyl-L-homocysteine | ER membrane | 2.1.1.71 | COBRAProtein938 | -
UL_R1786_SN1__myristoyl__SN2__palmitoleoyl: phosphatidylcholine transport, ER membrane-lipid particle (strict sn state) | phosphatidylcholine (myristoyl, palmitoleoyl) [ER membrane] <-> phosphatidylcholine (myristoyl, palmitoleoyl) [lipid particle] | several | - | - | -
UL_R1841_SN1__myristoyl__SN2__palmitoyl: PS synthase (strict sn state) | CDP-diacylglycerol (myristoyl, palmitoyl) + L-serine -> phosphatidylserine (myristoyl, palmitoyl) + H+_p+1 + CMP | ER membrane | 2.7.8.8 | YALI1_D10930g | -
UL_R1792_SN1__myristoyl__SN2__palmitoyl: phosphatidyl-L-serine transport, ER membrane-mitochondrial membrane (strict sn state) | phosphatidylserine (myristoyl, palmitoyl) [ER membrane] <-> phosphatidylserine (myristoyl, palmitoyl) [mitochondrial membrane] | several | - | - | -
UL_R629_SN1__myristoyl__SN2__palmitoyl: phosphatidylserine decarboxylase (strict sn state) | H+_p+1 + phosphatidylserine (myristoyl, palmitoyl) -> phosphatidylethanolamine (myristoyl, palmitoyl) + carbon dioxide | mitochondrial membrane | - | YALI1_D27274g | -
UL_R1793_SN1__myristoyl__SN2__palmitoyl: phosphatidylethanolamine transport, mitochondrial membrane-ER membrane (strict sn state) | phosphatidylethanolamine (myristoyl, palmitoyl) [mitochondrial membrane] <-> phosphatidylethanolamine (myristoyl, palmitoyl) [ER membrane] | several | - | - | -
UL_R1787_SN1__myristoyl__SN2__palmitoyl: phosphatidylethanolamine transport, ER membrane-lipid particle (strict sn state) | phosphatidylethanolamine (myristoyl, palmitoyl) [ER membrane] <-> phosphatidylethanolamine (myristoyl, palmitoyl) [lipid particle] | several | - | - | -
UL_R1835_SN1__myristoyl__SN2__palmitoyl: phosphatidylethanolamine methyltransferase (strict sn state) | S-adenosyl-L-methionine + phosphatidylethanolamine (myristoyl, palmitoyl) -> phosphatidyl-N-methylethanolamine (myristoyl, palmitoyl) + H+_p+1 + S-adenosyl-L-homocysteine | ER membrane | 2.1.1.17 | COBRAProtein930 | -
UL_R1845_SN1__myristoyl__SN2__palmitoyl: phospholipid methyltransferase (strict sn state) | S-adenosyl-L-methionine + phosphatidyl-N-methylethanolamine (myristoyl, palmitoyl) -> phosphatidyl-N,N-dimethylethanolamine (myristoyl, palmitoyl) + H+_p+1 + S-adenosyl-L-homocysteine | ER membrane | 2.1.1.71 | COBRAProtein938 | -
UL_R1844_SN1__myristoyl__SN2__palmitoyl: phospholipid methyltransferase (strict sn state) | S-adenosyl-L-methionine + phosphatidyl-N,N-dimethylethanolamine (myristoyl, palmitoyl) -> phosphatidylcholine (myristoyl, palmitoyl) + H+_p+1 + S-adenosyl-L-homocysteine | ER membrane | 2.1.1.71 | COBRAProtein938 | -
UL_R1786_SN1__myristoyl__SN2__palmitoyl: phosphatidylcholine transport, ER membrane-lipid particle (strict sn state) | phosphatidylcholine (myristoyl, palmitoyl) [ER membrane] <-> phosphatidylcholine (myristoyl, palmitoyl) [lipid particle] | several | - | - | -
UL_R1841_SN1__myristoyl__SN2__myristoyl: PS synthase (strict sn state) | CDP-diacylglycerol (myristoyl, myristoyl) + L-serine -> phosphatidylserine (myristoyl, myristoyl) + H+_p+1 + CMP | ER membrane | 2.7.8.8 | YALI1_D10930g | -
UL_R1792_SN1__myristoyl__SN2__myristoyl: phosphatidyl-L-serine transport, ER membrane-mitochondrial membrane (strict sn state) | phosphatidylserine (myristoyl, myristoyl) [ER membrane] <-> phosphatidylserine (myristoyl, myristoyl) [mitochondrial membrane] | several | - | - | -
UL_R629_SN1__myristoyl__SN2__myristoyl: phosphatidylserine decarboxylase (strict sn state) | H+_p+1 + phosphatidylserine (myristoyl, myristoyl) -> phosphatidylethanolamine (myristoyl, myristoyl) + carbon dioxide | mitochondrial membrane | - | YALI1_D27274g | -
UL_R1793_SN1__myristoyl__SN2__myristoyl: phosphatidylethanolamine transport, mitochondrial membrane-ER membrane (strict sn state) | phosphatidylethanolamine (myristoyl, myristoyl) [mitochondrial membrane] <-> phosphatidylethanolamine (myristoyl, myristoyl) [ER membrane] | several | - | - | -
UL_R1787_SN1__myristoyl__SN2__myristoyl: phosphatidylethanolamine transport, ER membrane-lipid particle (strict sn state) | phosphatidylethanolamine (myristoyl, myristoyl) [ER membrane] <-> phosphatidylethanolamine (myristoyl, myristoyl) [lipid particle] | several | - | - | -
UL_R1835_SN1__myristoyl__SN2__myristoyl: phosphatidylethanolamine methyltransferase (strict sn state) | S-adenosyl-L-methionine + phosphatidylethanolamine (myristoyl, myristoyl) -> phosphatidyl-N-methylethanolamine (myristoyl, myristoyl) + H+_p+1 + S-adenosyl-L-homocysteine | ER membrane | 2.1.1.17 | COBRAProtein930 | -
UL_R1845_SN1__myristoyl__SN2__myristoyl: phospholipid methyltransferase (strict sn state) | S-adenosyl-L-methionine + phosphatidyl-N-methylethanolamine (myristoyl, myristoyl) -> phosphatidyl-N,N-dimethylethanolamine (myristoyl, myristoyl) + H+_p+1 + S-adenosyl-L-homocysteine | ER membrane | 2.1.1.71 | COBRAProtein938 | -
UL_R1844_SN1__myristoyl__SN2__myristoyl: phospholipid methyltransferase (strict sn state) | S-adenosyl-L-methionine + phosphatidyl-N,N-dimethylethanolamine (myristoyl, myristoyl) -> phosphatidylcholine (myristoyl, myristoyl) + H+_p+1 + S-adenosyl-L-homocysteine | ER membrane | 2.1.1.71 | COBRAProtein938 | -
UL_R1786_SN1__myristoyl__SN2__myristoyl: phosphatidylcholine transport, ER membrane-lipid particle (strict sn state) | phosphatidylcholine (myristoyl, myristoyl) [ER membrane] <-> phosphatidylcholine (myristoyl, myristoyl) [lipid particle] | several | - | - | -
UL_R1841_SN1__myristoyl__SN2__lauroyl: PS synthase (strict sn state) | CDP-diacylglycerol (myristoyl, lauroyl) + L-serine -> phosphatidylserine (myristoyl, lauroyl) + H+_p+1 + CMP | ER membrane | 2.7.8.8 | YALI1_D10930g | -
UL_R1792_SN1__myristoyl__SN2__lauroyl: phosphatidyl-L-serine transport, ER membrane-mitochondrial membrane (strict sn state) | phosphatidylserine (myristoyl, lauroyl) [ER membrane] <-> phosphatidylserine (myristoyl, lauroyl) [mitochondrial membrane] | several | - | - | -
UL_R629_SN1__myristoyl__SN2__lauroyl: phosphatidylserine decarboxylase (strict sn state) | H+_p+1 + phosphatidylserine (myristoyl, lauroyl) -> phosphatidylethanolamine (myristoyl, lauroyl) + carbon dioxide | mitochondrial membrane | - | YALI1_D27274g | -
UL_R1793_SN1__myristoyl__SN2__lauroyl: phosphatidylethanolamine transport, mitochondrial membrane-ER membrane (strict sn state) | phosphatidylethanolamine (myristoyl, lauroyl) [mitochondrial membrane] <-> phosphatidylethanolamine (myristoyl, lauroyl) [ER membrane] | several | - | - | -
UL_R1787_SN1__myristoyl__SN2__lauroyl: phosphatidylethanolamine transport, ER membrane-lipid particle (strict sn state) | phosphatidylethanolamine (myristoyl, lauroyl) [ER membrane] <-> phosphatidylethanolamine (myristoyl, lauroyl) [lipid particle] | several | - | - | -